Arginine and proline metabolism in Escherichia coli str. K-12 substr. MG1655
Subsystem of model (nauvalrajwaa/GSMM_builder), a genome-scale metabolic model of Escherichia coli str. K-12 substr. MG1655. It holds 41 reactions and 42 genes.
The model file names no subsystems; reactions are grouped by the subsystem or pathway that their identifiers have in BiGG, VMH, KEGG or MetaCyc, so a group may be only a fragment of its pathway.

reaction | equation | compartment | EC | gene rule | PMID
Acetylornithine deacetylase | N2-Acetyl-L-ornithine + H2O → Acetate + Ornithine | cytosol | 3.5.1.14, 3.5.1.16 | argE [b3957] | -
Ornithine carbamoyltransferase | Carbamoyl phosphate + Ornithine ⇌ L-Citrulline + H+ + Phosphate | cytosol | 2.1.3.3 | argF [b0273] or ygeW [b2870] or argI [b4254] | -
Argininosuccinate synthase | L-Aspartate + ATP + L-Citrulline → AMP + N(omega)-(L-Arginino)succinate + H+ + Diphosphate | cytosol | 6.3.4.5 | argG [b3172] or argH [b3960] | -
Argininosuccinate lyase | N(omega)-(L-Arginino)succinate ⇌ L-Arginine + Fumarate | cytosol | 4.3.2.1 | argG [b3172] or argH [b3960] | -
Arginine decarboxylase | L-Arginine + H+ → Agmatine + CO2 | cytosol | 4.1.1.19 | speA [b2938] or adiA [b4117] | -
Agmatinase | Agmatine + H2O → Putrescine + Urea | cytosol | 3.5.3.11 | speB [b2937] | -
Putrescine Transaminase | 2-Oxoglutarate + Putrescine → 4-Aminobutanal + L-Glutamate | cytosol | 2.6.1.29, 2.6.1.82 | patA [b3073] | -
Aminobutyraldehyde dehydrogenase | 4-Aminobutanal + H2O + NAD+ → 4-Aminobutanoate + 2 H+ + NADH | cytosol | 1.2.1.-, 1.2.1.19, 1.2.1.3 | patD [b1444] | -
4-aminobutyrate transaminase | 4-Aminobutanoate + 2-Oxoglutarate → L-Glutamate + Succinic semialdehyde | cytosol | 2.6.1.19 | puuE [b1302] or gabT [b2662] | -
N-acetylglutamate synthase | Acetyl-CoA + L-Glutamate → N-Acetyl-L-glutamate + CoA + H+ | cytosol | 2.3.1.1 | argA [b2818] | -
Acetylglutamate kinase | N-Acetyl-L-glutamate + ATP → N-Acetyl-L-glutamyl 5-phosphate + ADP | cytosol | 2.7.2.8 | argB [b3959] | -
N-acetyl-g-glutamyl-phosphate reductase | N-Acetyl-L-glutamate 5-semialdehyde + NADP+ + Phosphate ⇌ N-Acetyl-L-glutamyl 5-phosphate + H+ + NADPH | cytosol | 1.2.1.38 | argC [b3958] | -
Acetylornithine transaminase | N2-Acetyl-L-ornithine + 2-Oxoglutarate ⇌ N-Acetyl-L-glutamate 5-semialdehyde + L-Glutamate | cytosol | 2.6.1.11 | puuE [b1302] or astC [b1748] or gabT [b2662] or argD [b3359] | -
N-acetylornithine deacetylase | N-Acetyl-L-glutamate 5-semialdehyde + H2O → Acetate + L-Glutamate 5-semialdehyde | cytosol | - | argE [b3957] | -
L-glutamate 5-semialdehyde dehydratase (spontaneous) | L-Glutamate 5-semialdehyde → 1-Pyrroline-5-carboxylate + H2O + H+ | cytosol | - | none (spontaneous) | -
1-pyrroline-5-carboxylate dehydrogenase | 1-Pyrroline-5-carboxylate + 2 H2O + NAD+ → L-Glutamate + H+ + NADH | cytosol | 1.2.1.88, 1.5.1.12 | putA [b1014] | -
Glutamate 5-kinase | ATP + L-Glutamate → ADP + L-Glutamate 5-phosphate | cytosol | 2.7.2.11 | proB [b0242] | -
Glutamate-5-semialdehyde dehydrogenase | L-Glutamate 5-phosphate + H+ + NADPH → L-Glutamate 5-semialdehyde + NADP+ + Phosphate | cytosol | 1.2.1.41 | proA [b0243] | -
2-keto-4-methylthiobutyrate transamination | 2-keto-4-methylthiobutyrate + L-Glutamate → 2-Oxoglutarate + L-Methionine | cytosol | 2.6.1.5, 2.6.1.57 | tyrB [b4054] | -
Succinylornithine transaminase | 2-Oxoglutarate + N2-Succinyl-L-ornithine → L-Glutamate + N2-Succinyl-L-glutamate 5-semialdehyde | cytosol | 2.6.1.81 | astC [b1748] | -
Succinylglutamic semialdehyde dehydrogenase | H2O + NAD+ + N2-Succinyl-L-glutamate 5-semialdehyde → 2 H+ + NADH + N2-Succinyl-L-glutamate | cytosol | 1.2.1.71 | astD [b1746] | -
Succinylglutamate desuccinylase | H2O + N2-Succinyl-L-glutamate → L-Glutamate + Succinate | cytosol | 3.5.1.96 | astE [b1744] | -
Pyrroline-5-carboxylate reductase | 1-Pyrroline-5-carboxylate + 2 H+ + NADPH → NADP+ + L-Proline | cytosol | 1.5.1.2 | proC [b0386] | -
Proline dehydrogenase | FAD + L-Proline → 1-Pyrroline-5-carboxylate + FADH2 + H+ | cytosol | 1.5.-.-, 1.5.99.8 | putA [b1014] | -
Proline dehydrogenase (q8) | L-Proline + Ubiquinone-8 → 1-Pyrroline-5-carboxylate + H+ + Ubiquinol-8 | cytosol | - | putA [b1014] | -
PROR | L-Proline ⇌ D-Proline + H+ | cytosol | - | - | -
Succinate-semialdehyde dehydrogenase (NAD) | H2O + NAD+ + Succinic semialdehyde → 2 H+ + NADH + Succinate | cytosol | 1.2.1.16, 1.2.1.24 | sad [b1525] or gabD [b2661] | -
Succinate-semialdehyde dehydrogenase (NADP) | H2O + NADP+ + Succinic semialdehyde → 2 H+ + NADPH + Succinate | cytosol | 1.2.1.16, 1.2.1.79 | sad [b1525] or gabD [b2661] | -
Spermidine synthase | S-Adenosylmethioninamine + Putrescine → 5-Methylthioadenosine + H+ + Spermidine | cytosol | 2.5.1.16 | speE [b0121] | -
Methylthioadenosine nucleosidase | 5-Methylthioadenosine + H2O → 5-Methylthio-D-ribose + Adenine | cytosol | 3.2.2.16, 3.2.2.9 | mtn [b0159] | -
5-methylthioribose kinase | 5-Methylthio-D-ribose + ATP → 5-Methylthio-5-deoxy-D-ribose 1-phosphate + ADP + H+ | cytosol | 2.7.1.100 | - | -
5-methylthioribose-1-phosphate isomerase | 5-Methylthio-5-deoxy-D-ribose 1-phosphate ⇌ 5-Methylthio-5-deoxy-D-ribulose 1-phosphate | cytosol | 5.3.1.23 | - | -
Glutathionylspermidine synthetase | ATP + Reduced glutathione + Spermidine → ADP + Glutathionylspermidine + H+ + Phosphate | cytosol | 6.3.1.8, 6.3.1.9 | gss [b2988] or yjfC [b4186] | -
Glutathionylspermidine amidase | Glutathionylspermidine + H2O → Reduced glutathione + Spermidine | cytosol | 3.5.1.-, 3.5.1.78 | gss [b2988] or yjfC [b4186] | -
Arginine succinyltransferase | L-Arginine + Succinyl-CoA → CoA + H+ + N2-Succinyl-L-arginine | cytosol | 2.3.1.109 | astA [b1747] | -
Succinylarginine dihydrolase | 2 H2O + 2 H+ + N2-Succinyl-L-arginine → CO2 + 2 Ammonium + N2-Succinyl-L-ornithine | cytosol | 3.5.3.23 | astB [b1745] | -
Ornithine Decarboxylase | H+ + Ornithine → CO2 + Putrescine | cytosol | 4.1.1.17 | speF [b0693] or speC [b2965] | -
Adenosylmethionine decarboxylase | S-Adenosyl-L-methionine + H+ → S-Adenosylmethioninamine + CO2 | cytosol | 4.1.1.50 | speD [b0120] | -
Aminopeptidase (pro-gly) | H2O + L-Prolinylglycine → Glycine + L-Proline | cytosol | - | pepD [b0237] or pepN [b0932] or pepB [b2523] or pepA [b4260] | -
Arginine decarboxylase | L-Arginine + H+ → Agmatine + CO2 | periplasm | 4.1.1.19 | speA [b2938] | -
Carbamoyl-phosphate synthase (glutamine-hydrolysing) | 2 ATP + L-Glutamine + H2O + Bicarbonate → 2 ADP + Carbamoyl phosphate + L-Glutamate + 2 H+ + Phosphate | cytosol | 6.3.5.5 | carA [b0032] or carB [b0033] or (carA [b0032] and carB [b0033]) | -